Caulobacter crescentus CB15 (ModelSEED/ProjectNotebooks): Lipopolysaccharide biosynthesis
Organism: Caulobacter vibrioides CB15
18 reactions and 14 genes.
The model file names no subsystems; reactions are grouped by the subsystem or pathway that their identifiers have in BiGG, VMH, KEGG or MetaCyc, so a group may be only a fragment of its pathway.

1. 2-Dehydro-3-deoxy-D-octonate-8-phosphate (rxn02331), EC 2.5.1.55, 4.1.2.16
   D-Arabinose5-phosphate + Phosphoenolpyruvate + H2O => Phosphate + 3-Deoxy-D-manno-octulosonate8-phosphate + H+  (cytosol)
   Genes: peg_1422

2. 3-Deoxy-D-manno-octulosonate-8-phosphate 8-phosphohydrolase (rxn02404), EC 3.1.3.45
   3-Deoxy-D-manno-octulosonate8-phosphate + H2O => Phosphate + H+ + KDO  (cytosol)
   Genes: GAP

3. CTP:3-deoxy-D-manno-octulosonate cytidylyltransferase (rxn02405), EC 2.7.7.38
   CTP + KDO => PPi + CMP-KDO  (cytosol)
   Genes: peg_2908

4. 3-deoxy-D-manno-octulosonic acid transferase (rxn03182), EC 2.4.99.12
   Lipid IV(A) + CMP-KDO <=> CMP + KDO-lipid IV(A)  (cytosol)
   Genes: peg_301

5. 3-deoxy-D-manno-octulosonic acid transferase (rxn03439), EC 2.4.99.13
   CMP-KDO + KDO-lipid IV(A) <=> kdo2-lipid iva + CMP  (cytosol)
   Genes: peg_301

6. Endotoxin Synthesis (lauroyl transferase) (rxn06865), EC 2.3.1.-, 2.3.1.241
   Dodecanoyl-ACP + kdo2-lipid iva => ACP + Lauroyl-KDO2-lipid IV(A)  (cytosol)
   Genes: peg_2233

7. Endotoxin Synthesis (myristoyl transferase) (rxn06848), EC 2.3.1.-
   Lauroyl-KDO2-lipid IV(A) + Myristoyl-ACP => kdo2-lipid a + ACP  (cytosol)
   Genes: INITIAL

8. (R)-3-Hydroxytetradecanoly-[acyl-carrier-protein]:UDP-N-acetyl- (rxn06729), EC 2.3.1.129
   HMA + UDP-N-acetylglucosamine => ACP + UDP-3-O-(beta-hydroxymyristoyl)-N-acetylglucosamine  (cytosol)
   Genes: peg_1898

9. UDP-3-O-acetylglucosamine deacetylase (rxn03146), EC 3.5.1.108
   H2O + UDP-3-O-(beta-hydroxymyristoyl)-N-acetylglucosamine <=> Acetate + UDP-3-O-(beta-hydroxymyristoyl)-D-glucosamine  (cytosol)
   Genes: peg_1972

10. UDP-3-O-(3-hydroxymyristoyl)glucosamine acyltransferase (rxn06723), EC 2.3.1.191
   HMA + UDP-3-O-(beta-hydroxymyristoyl)-D-glucosamine => ACP + H+ + UDP-2,3-bis(3-hydroxytetradecanoyl)glucosamine  (cytosol)
   Genes: peg_1900

11. UDP-2,3-bis(3-hydroxytetradecanoyl)glucosamine diphosphatase (rxn03130), EC 3.6.1.54
   H2O + UDP-2,3-bis(3-hydroxytetradecanoyl)glucosamine => Lipid X + UMP  (cytosol)
   Genes: INITIAL

12. UDP-2,3-bis(3-hydroxytetradecanoyl)-beta-D-glucosamine:2,3-bis-(3- (rxn03159), EC 2.4.1.182
   Lipid X + UDP-2,3-bis(3-hydroxytetradecanoyl)glucosamine <=> Lipid A disaccharide + UDP  (cytosol)
   Genes: peg_1896

13. ATP:2,3,2',3'-tetrakis(3-hydroxytetradecanoyl)-D-glucosaminyl-beta- (rxn03181), EC 2.7.1.130
   ATP + Lipid A disaccharide <=> ADP + Lipid IV(A)  (cytosol)
   Genes: peg_300

14. sedoheptulose 7-phosphate isomerase (rxn03917), EC 5.3.1.28
   Sedoheptulose7-phosphate <=> D-Glycero-D-manno-heptose7-phosphate  (cytosol)
   Genes: INITIAL

15. D-glycero-D-manno-heptose 7-phosphate kinase (rxn03918), EC 2.7.1.167
   ATP + D-Glycero-D-manno-heptose7-phosphate <=> ADP + D-Glycero-D-manno-heptose1-7-bisphosphate  (cytosol)
   Genes: peg_3614

16. D-glycero-D-manno-heptose 1,7-bisphosphate phosphatase (rxn03919), EC 3.1.3.82
   H2O + D-Glycero-D-manno-heptose1-7-bisphosphate => Phosphate + H+ + D-Glycero-D-manno-heptose1-phosphate  (cytosol)
   Genes: peg_3590

17. D-glycero-D-manno-hepose 1-phosphate adenyltransferase (rxn03916), EC 2.7.7.70
   ATP + D-Glycero-D-manno-heptose1-phosphate <=> PPi + ADP-D-glycero-D-manno-heptose  (cytosol)
   Genes: peg_3614

18. ADP-D-glycero-D-manno-heptose 6-epimerase (rxn03511), EC 5.1.3.20
   ADP-D-glycero-D-manno-heptose <=> ADP-L-glycero-D-manno-heptose  (cytosol)
   Genes: peg_1423